One subsystem of akk_GCF_026072915.1 (Zhangjyfree/fast-mic-manuscript), a genome-scale metabolic model of an organism or community that the file does not name: 10 reactions and 5 genes.

- H2O + O2 + Pyridoxamine phosphate -> H2O2 + NH3 + Pyridoxal phosphate in the cytosol. Pyridoxamine-5'-phosphate:oxygen oxidoreductase (deaminating) (EC 1.4.3.5), encoded by NZ_AP025943_1_488.
- NAD + Pyridoxine phosphate <-> H+ + NADH + Pyridoxal phosphate in the cytosol. pyridoxine 5'-phosphate oxidase (anaerboic (EC 1.4.3.5), encoded by NZ_AP025943_1_488.
- H2O + O2 + PM -> H2O2 + NH3 + Pyridoxal in the cytosol. Pyridoxamine:oxygen oxidoreductase (deaminating) (EC 1.4.3.5), encoded by NZ_AP025943_1_488.
- O2 + Pyridoxol -> H2O2 + Pyridoxal in the cytosol. Pyridoxine:oxygen oxidoreductase (deaminating) (EC 1.4.3.5), encoded by NZ_AP025943_1_488.
- H2O + NAD + D-Erythrose4-phosphate <-> 2 H+ + NADH + 4-Phosphoerythronate in the cytosol. D-erythrose 4-phosphate:NAD+ oxidoreductase (EC 1.2.1.72), encoded by NZ_AP025943_1_361.
- H+ + Pyruvate + Glyceraldehyde3-phosphate -> CO2 + 1-deoxy-D-xylulose5-phosphate in the cytosol. 1-Deoxy-D-xylulose-5-phosphate pyruvate-lyase (carboxylating) (EC 2.2.1.7), encoded by NZ_AP025943_1_577.
- 1-deoxy-D-xylulose5-phosphate + 3-Amino-2-oxopropyl phosphate -> 2 H2O + Phosphate + H+ + Pyridoxine phosphate in the cytosol. pyridoxine 5'-phosphate synthase (EC 2.6.99.2), encoded by NZ_AP025943_1_1644.
- O2 + Pyridoxine phosphate -> H2O2 + Pyridoxal phosphate in the cytosol. Pyridoxine 5-phosphate:oxygen oxidoreductase (deaminating) (EC 1.4.3.5), encoded by NZ_AP025943_1_488.
- NAD + 4-(Phosphonooxy)-threonine <-> H+ + NADH + 2-Amino-3-oxo-4-phosphonooxybutyrate in the cytosol. NAD-dependent threonine 4-phosphate dehydrogenase (EC 1.1.1.262), encoded by NZ_AP025943_1_283.
- NAD + 4-(Phosphonooxy)-threonine -> CO2 + NADH + 3-Amino-2-oxopropyl phosphate in the cytosol. 4-(phosphonooxy)threonine:NAD oxidoreductase (EC 1.1.1.262), encoded by NZ_AP025943_1_283.

Genes: NZ_AP025943_1_488, NZ_AP025943_1_361, NZ_AP025943_1_577, NZ_AP025943_1_283, NZ_AP025943_1_1644

Subsystem: pyridoxal 5'-phosphate biosynthesis I